A KEGG organism pathway
Organism: Bifidobacterium breve JCM 7019 (Prokaryotes > Bacteria > Actinomycetota > Bifidobacterium)
Derived from the reference map by orthology, which does not show that the pathway is active here.

Reaction sequence 1:
(1) D-Fructose 6-phosphate => D-Glucosamine 6-phosphate. L-Glutamine + D-Fructose 6-phosphate <=> L-Glutamate + D-Glucosamine 6-phosphate (R00768, EC 2.6.1.16). Catalysed by glutamine---fructose-6-phosphate transaminase (isomerizing): B7019_0484.
(2) D-Glucosamine 6-phosphate => alpha-D-Glucosamine 1-phosphate. alpha-D-Glucosamine 1-phosphate <=> D-Glucosamine 6-phosphate (R02060, EC 5.4.2.10). Catalysed by phosphoglucosamine mutase: B7019_0472.
(3) alpha-D-Glucosamine 1-phosphate => N-Acetyl-alpha-D-glucosamine 1-phosphate. Acetyl-CoA + alpha-D-Glucosamine 1-phosphate <=> CoA + N-Acetyl-alpha-D-glucosamine 1-phosphate (R05332, EC 2.3.1.157). Catalysed by bifunctional UDP-N-acetylglucosamine pyrophosphorylase / glucosamine-1-phosphate N-acetyltransferase: B7019_0760.
(4) N-Acetyl-alpha-D-glucosamine 1-phosphate => UDP-N-acetyl-alpha-D-glucosamine. UTP + N-Acetyl-alpha-D-glucosamine 1-phosphate <=> Diphosphate + UDP-N-acetyl-alpha-D-glucosamine (R00416, EC 2.7.7.23). Catalysed by bifunctional UDP-N-acetylglucosamine pyrophosphorylase / glucosamine-1-phosphate N-acetyltransferase: B7019_0760.
(5) UDP-N-acetyl-alpha-D-glucosamine => UDP-N-acetyl-3-(1-carboxyvinyl)-D-glucosamine. Phosphoenolpyruvate + UDP-N-acetyl-alpha-D-glucosamine <=> UDP-N-acetyl-3-(1-carboxyvinyl)-D-glucosamine + Orthophosphate (R00660, EC 2.5.1.7). Catalysed by UDP-N-acetylglucosamine 1-carboxyvinyltransferase: B7019_1926.
(6) UDP-N-acetyl-3-(1-carboxyvinyl)-D-glucosamine => UDP-N-acetylmuramate. UDP-N-acetylmuramate + NAD+ <=> UDP-N-acetyl-3-(1-carboxyvinyl)-D-glucosamine + NADH + H+ (R03191, EC 1.3.1.98). Catalysed by UDP-N-acetylmuramate dehydrogenase: B7019_1842. Alternatively: UDP-N-acetylmuramate + NADP+ <=> UDP-N-acetyl-3-(1-carboxyvinyl)-D-glucosamine + NADPH + H+ (R03192, EC 1.3.1.98). Catalysed by UDP-N-acetylmuramate dehydrogenase: B7019_1842.

Reaction sequence 2:
(1) alpha-D-Glucose => alpha-D-Glucose 6-phosphate. ATP + alpha-D-Glucose <=> ADP + alpha-D-Glucose 6-phosphate (R01786, EC 2.7.1.2). Catalysed by glucokinase: B7019_0153, B7019_0814, B7019_1432, B7019_1684. Alternatively: Polyphosphate + alpha-D-Glucose <=> Polyphosphate + alpha-D-Glucose 6-phosphate (R02189, EC 2.7.1.63). Catalysed by polyphosphate glucokinase: B7019_1513.
(2) alpha-D-Glucose 6-phosphate => D-Glucose 1-phosphate. D-Glucose 1-phosphate <=> alpha-D-Glucose 6-phosphate (R00959, EC 5.4.2.2). Catalysed by phosphoglucomutase: B7019_1764.
(3) D-Glucose 1-phosphate => UDP-glucose. UTP + D-Glucose 1-phosphate <=> Diphosphate + UDP-glucose (R00289, EC 2.7.7.9). Catalysed by UTP--glucose-1-phosphate uridylyltransferase: B7019_1101.

Reaction sequence 3:
(1) D-Glucose 1-phosphate => dTDP-glucose. dTTP + D-Glucose 1-phosphate <=> Diphosphate + dTDP-glucose (R02328, EC 2.7.7.24). Catalysed by glucose-1-phosphate thymidylyltransferase: B7019_1977.
(2) dTDP-glucose => dTDP-4-oxo-6-deoxy-D-glucose. dTDP-glucose <=> dTDP-4-oxo-6-deoxy-D-glucose + H2O (R06513, EC 4.2.1.46). Catalysed by dTDP-glucose 4,6-dehydratase: B7019_1980.
(3) dTDP-4-oxo-6-deoxy-D-glucose <=> dTDP-4-dehydro-beta-L-rhamnose (R06514, EC 5.1.3.13). Catalysed by dTDP-4-dehydrorhamnose 3,5-epimerase/reductase: B7019_1978.
(4) dTDP-4-dehydro-beta-L-rhamnose => dTDP-L-rhamnose. dTDP-L-rhamnose + NADP+ <=> dTDP-4-dehydro-beta-L-rhamnose + NADPH + H+ (R02777, EC 1.1.1.133). Catalysed by dTDP-4-dehydrorhamnose 3,5-epimerase/reductase: B7019_1978.

Reaction sequence 4:
(1) alpha-D-Galactose => alpha-D-Galactose 1-phosphate. ATP + alpha-D-Galactose <=> ADP + alpha-D-Galactose 1-phosphate (R01092, EC 2.7.1.6). Catalysed by galactokinase: B7019_0445.
(2) alpha-D-Galactose 1-phosphate => UDP-alpha-D-galactose. UDP-glucose + alpha-D-Galactose 1-phosphate <=> D-Glucose 1-phosphate + UDP-alpha-D-galactose (R00955, EC 2.7.7.12). Catalysed by UDPglucose--hexose-1-phosphate uridylyltransferase: B7019_0444, B7019_2075.

Reaction sequence 5:
(1) UDP-glucose <=> UDP-alpha-D-galactose (R00291, EC 5.1.3.2). Catalysed by UDP-glucose 4-epimerase: B7019_1754.
(2) UDP-alpha-D-galactose <=> UDP-alpha-D-galactofuranose (R00505, EC 5.4.99.9). Catalysed by UDP-galactopyranose mutase: B7019_1956.

Further reactions:
  D-Glucose 1-phosphate => ADP-glucose. ATP + D-Glucose 1-phosphate <=> Diphosphate + ADP-glucose (R00948, EC 2.7.7.27). Catalysed by glucose-1-phosphate adenylyltransferase: B7019_0896.
  alpha-D-Glucose 6-phosphate <=> D-Fructose 6-phosphate (R13199, EC 5.3.1.9). Catalysed by glucose-6-phosphate isomerase: B7019_0370.
  UDP-L-arabinose <=> UDP-L-arabinofuranose (R09009, EC 5.4.99.9). Catalysed by UDP-galactopyranose mutase: B7019_1956.
  D-Fructose => D-Fructose 6-phosphate. ATP + D-Fructose <=> ADP + D-Fructose 6-phosphate (R00760, EC 2.7.1.4). Catalysed by fructokinase: B7019_1435.

Name of this pathway: Biosynthesis of nucleotide sugars - Bifidobacterium breve JCM 7019
KEGG pathway bbrc01250
Class: Pathway map

Modules complete in this genome:
  UDP-Glc biosynthesis, Glc => UDP-Glc (M00549)
  UDP-Gal biosynthesis, Gal => UDP-Gal (M00554)
  dTDP-L-Rha biosynthesis, Glc-1P => dTDP-L-Rha (M00793)
  UDP-GlcNAc biosynthesis, prokaryotes, Fru-6P => UDP-GlcNAc (M00909)
  UDP-MurNAc biosynthesis, Fru-6P => UDP-MurNAc (M00995)
  UDP-Galf biosynthesis, UDP-Glc => UDP-Galf (M01004)
